Lysine degradation - Shigella flexneri 2457T (serotype 2a)
KEGG pathway sfx00310
Organism: Shigella flexneri 2457T (serotype 2a) (Prokaryotes > Bacteria > Enterobacteria > Shigella)
Derived from the reference map by orthology, which does not show that the pathway is active here.
Class: Metabolism > Amino acid metabolism

Lysine degradation, bacteria, L-lysine => succinate (module M00956, partly present)
1) L-Lysine => Cadaverine. L-Lysine <=> Cadaverine + CO2 (R00462, EC 4.1.1.18). Catalysed by lysine decarboxylase: ldcC (S0179).
2) Cadaverine => 5-Aminopentanal. Cadaverine + 2-Oxoglutarate <=> 5-Aminopentanal + L-Glutamate (R12214, EC 2.6.1.82). Catalysed by putrescine aminotransferase: ygjG (S3320).
3) 5-Aminopentanal => 5-Aminopentanoate. 5-Aminopentanal + NAD+ + H2O <=> 5-Aminopentanoate + NADH + H+ (R12215, EC 1.2.1.19). Catalysed by aminobutyraldehyde dehydrogenase: S1905.
4) 5-Aminopentanoate <=> 5-Oxopentanoate. 5-Aminopentanoate + 2-Oxoglutarate <=> 5-Oxopentanoate + L-Glutamate (R02274, EC 2.6.1.48). Catalysed by 4-aminobutyrate aminotransferase / (S)-3-amino-2-methylpropionate transaminase / 5-aminovalerate transaminase: gabT (S2874).
5) 5-Oxopentanoate <=> Glutarate. Reaction R02401. No gene is listed for this step.
6) Glutarate + 2-Oxoglutarate => (S)-2-Hydroxyglutarate + Succinate. Glutarate + 2-Oxoglutarate + Oxygen <=> (S)-2-Hydroxyglutarate + Succinate + CO2 (R12216, EC 1.14.11.64). Catalysed by glutarate dioxygenase: S2871.
7) (S)-2-Hydroxyglutarate => 2-Oxoglutarate. (S)-2-Hydroxyglutarate + Quinone <=> 2-Oxoglutarate + Hydroquinone (R12217, EC 1.1.5.13). Catalysed by (S)-2-hydroxyglutarate dehydrogenase: ygaF (S2872).

Further reactions
  Crotonoyl-CoA => (S)-3-Hydroxybutanoyl-CoA. (S)-3-Hydroxybutanoyl-CoA <=> Crotonoyl-CoA + H2O (R03026, EC 4.2.1.17). Catalysed by 3-hydroxyacyl-CoA dehydrogenase / enoyl-CoA hydratase / 3-hydroxybutyryl-CoA epimerase: S2554; 3-hydroxyacyl-CoA dehydrogenase / enoyl-CoA hydratase / 3-hydroxybutyryl-CoA epimerase / enoyl-CoA isomerase: fadB (S3830).
  (S)-3-Hydroxybutanoyl-CoA <=> Acetoacetyl-CoA. (S)-3-Hydroxybutanoyl-CoA + NAD+ <=> Acetoacetyl-CoA + NADH + H+ (R01975, EC 1.1.1.35). Catalysed by 3-hydroxyacyl-CoA dehydrogenase / enoyl-CoA hydratase / 3-hydroxybutyryl-CoA epimerase: S2554; 3-hydroxyacyl-CoA dehydrogenase / enoyl-CoA hydratase / 3-hydroxybutyryl-CoA epimerase / enoyl-CoA isomerase: fadB.
  Acetoacetyl-CoA => Acetyl-CoA. 2 Acetyl-CoA <=> CoA + Acetoacetyl-CoA (R00238, EC 2.3.1.9). Catalysed by acetyl-CoA C-acetyltransferase: yqeF (S3052).
  L-Lysine <=> D-Lysine (R00460, EC 5.1.1.10). Catalysed by amino-acid racemase: ygeA (S3048).
  2-Oxoadipate => (R)-2-Hydroxyglutarate. 2-Oxoadipate + Oxygen <=> (R)-2-Hydroxyglutarate + CO2 (R13011, EC 1.13.11.93). Catalysed by 2-oxoadipate dioxygenase/decarboxylase: S1487.
  (R)-2-Hydroxyglutarate <=> 2-Oxoglutarate (R13036, EC 1.1.-.-). Catalysed by (R)-2-hydroxyglutarate dehydrogenase: ydiJ (S1849).
  [Dihydrolipoyllysine-residue succinyltransferase] S-glutaryldihydrolipoyllysine => Glutaryl-CoA. Glutaryl-CoA + Enzyme N6-(dihydrolipoyl)lysine <=> CoA + [Dihydrolipoyllysine-residue succinyltransferase] S-glutaryldihydrolipoyllysine (R02571, EC 2.3.1.61). Catalysed by 2-oxoglutarate dehydrogenase E2 component (dihydrolipoamide succinyltransferase): sucB (S0583).
  Enzyme N6-(dihydrolipoyl)lysine => Enzyme N6-(lipoyl)lysine. Enzyme N6-(dihydrolipoyl)lysine + NAD+ <=> Enzyme N6-(lipoyl)lysine + NADH + H+ (R07618, EC 1.8.1.4). Catalysed by dihydrolipoyl dehydrogenase: lpdA (S0115).
